Pathway: Phosphotransferase system (PTS) - Cupriavidus sp. ISTL7
KEGG pathway cupr02060
Organism: Cupriavidus sp. ISTL7 (Prokaryotes > Bacteria > Betaproteobacteria > Cupriavidus)
The steps and any description are KEGG's general ones. This genome's genes are matched to them by orthology.
Only part of this genome's gene assignments is listed here.
Class: Environmental Information Processing > Membrane transport

[Interactions and regulation (reference wiring, genes placed by orthology)]
  D-Mannose is linked to IC580_01365 [manXa] (relation type not given).
  IC580_01365 [manXa] is linked to D-Mannose 6-phosphate (relation type not given).
  Nitrogen is linked to ptsN (relation type not given).

[Genes]
  IC580_01365: mannose PTS system EIIA component [K02793; EC 2.7.1.191]
  ptsN (IC580_01675): nitrogen PTS system EIIA component [K02806; EC 2.7.1.-]
  ptsP (IC580_01375): phosphoenolpyruvate-protein phosphotransferase (PTS system enzyme I) [K08483; EC 2.7.3.9]
